Peptidoglycan Biosynthesis in Nitrosomonas europaea
Subsystem of iGC535_FructoseHigh (abzuniga22/gem3), a genome-scale metabolic model of Nitrosomonas europaea. It holds 8 reactions and 8 genes.

1. D-alanine-D-alanine ligase (reversible) (ALAALAr), EC 6.3.2.4
   2 D-Alanine + ATP <-> ADP + D-Alanyl-D-alanine + H+ + Phosphate  (cytosol)
   Genes: ALW85_RS05185

2. UDP-N-acetylmuramoyl-L-alanyl-D-glutamyl-meso-2,6-diaminopimeloyl-D-alanyl-D-alanine synthetase (UGMDDS), EC 6.3.2.10
   D-Alanyl-D-alanine + ATP + UDP-N-acetylmuramoyl-L-alanyl-D-gamma-glutamyl-meso-2,6-diaminopimelate -> ADP + H+ + Phosphate + UDP-N-acetylmuramoyl-L-alanyl-D-glutamyl-meso-2,6-diaminopimeloyl-D-alanyl-D-alanine  (cytosol)
   Genes: ALW85_RS05150

3. UDP-N-acetylglucosamine 1-carboxyvinyltransferase (UAGCVT), EC 2.5.1.7
   Phosphoenolpyruvate + UDP-N-acetyl-D-glucosamine -> Phosphate + UDP-N-acetyl-3-O-(1-carboxyvinyl)-D-glucosamine  (cytosol)
   Genes: ALW85_RS09650

4. UDP-N-acetylenolpyruvoylglucosamine reductase (UAPGR), EC 1.3.1.98
   H+ + NADPH + UDP-N-acetyl-3-O-(1-carboxyvinyl)-D-glucosamine -> NADP+ + UDP-N-acetylmuramate  (cytosol)
   Genes: ALW85_RS05180

5. UDP-N-acetylmuramoyl-L-alanine synthetase (UAMAS), EC 6.3.2.8
   L-Alanine + ATP + UDP-N-acetylmuramate -> ADP + H+ + Phosphate + UDP-N-acetylmuramoyl-L-alanine  (cytosol)
   Genes: ALW85_RS05175

6. UDP-N-acetylmuramoyl-L-alanyl-D-glutamate synthetase (UAMAGS), EC 6.3.2.9
   ATP + D-Glutamate + UDP-N-acetylmuramoyl-L-alanine -> ADP + H+ + Phosphate + UDP-N-acetylmuramoyl-L-alanyl-D-glutamate  (cytosol)
   Genes: ALW85_RS05160

7. UDP-N-acetylmuramoyl-L-alanyl-D-glutamyl-meso-2,6-diaminopimelate synthetase (UAAGDS), EC 6.3.2.13
   Meso-2,6-Diaminoheptanedioate + ATP + UDP-N-acetylmuramoyl-L-alanyl-D-glutamate -> ADP + H+ + Phosphate + UDP-N-acetylmuramoyl-L-alanyl-D-gamma-glutamyl-meso-2,6-diaminopimelate  (cytosol)
   Genes: ALW85_RS05145

8. Undecaprenyl-diphosphatase (UDCPDP)
   H2O + Undecaprenyl diphosphate -> H+ + Phosphate + Undecaprenyl phosphate  (cytosol)
   Genes: ALW85_RS00215

Genes: ALW85_RS05185, ALW85_RS05145, ALW85_RS09650, ALW85_RS05160, ALW85_RS05175, ALW85_RS05180, ALW85_RS00215, ALW85_RS05150